A KEGG organism pathway
Organism: Mannheimia pernigra 17CN0883 (Prokaryotes > Bacteria > other Gammaproteobacteria > Mannheimia)
The steps and any description are KEGG's general ones. This genome's genes are matched to them by orthology.

## Reactions
Hydrogen sulfide => L-Cysteine. O-Acetyl-L-serine + Hydrogen sulfide <=> L-Cysteine + Acetate (R00897, EC 2.5.1.47). Catalysed by cysteine synthase: cysK (HV560_09760).
Links Tetrathionate and Thiosulfate. Tetrathionate + 2 e- <=> 2 Thiosulfate (R10150). Catalysed by tetrathionate reductase subunit A: ttrA (HV560_06870); tetrathionate reductase subunit B: ttrB (HV560_06910); tetrathionate reductase subunit C: nrfD (HV560_06905).

The pathway described above: Sulfur cycle - Mannheimia pernigra 17CN0883
KEGG pathway mpeg01320
Class: Pathway map

## Modules complete in this genome
Cysteine biosynthesis, serine => cysteine (M00021)
